AGORA2 Enterococcus faecium E1613: Thiamine metabolism
Organism: Enterococcus faecium E1613
5 reactions and 7 genes.

- 4-Amino-5-hydroxymethyl-2-methylpyrimidine + ATP => 4-Amino-2-methyl-5-phosphomethylpyrimidine + ADP + H+ in the cytosol. hydroxymethylpyrimidine kinase (ATP) (EC 2.7.1.49), encoded by OII_RS09185 or OII_RS10830.
- 4-Amino-2-methyl-5-phosphomethylpyrimidine + ATP => 2-Methyl-4-amino-5-hydroxymethylpyrimidine diphosphate + ADP in the cytosol. phosphomethylpyrimidine kinase (EC 2.7.4.7), encoded by 1138903.3.542_18.peg.
- Adenylyl-[ThiS protein] + S-sulfanylcysteine-[IscS protein] + NADPH <=> AMP + HS-[IscS protein] + NADP+ + Thiocarboxy-[ThiS protein] in the cytosol. tRNA uracil 4-sulfurtransferase, encoded by 1138903.3.1612_15.peg.
- ATP + L-cysteine + 1-deoxy-D-xylulose 5-phosphate + L-tyrosine => 4-Hydroxy-benzyl alcohol + 4-Methyl-5-(2-phosphoethyl)-thiazole + L-alanine + AMP + CO2 + H2O + H+ + Diphosphate in the cytosol. thiazole phosphate synthesis, encoded by unknown genes and (OII_RS14310 or OII_RS06860) and unknown gene.
- ATP + Thiamin => AMP + H+ + Thiamine diphosphate in the cytosol. Thiamin Pyrophosphokinase (Ec 2.7.6.2), encoded by OII_RS14525.